One subsystem of allOutput (diCenzo-GC/Rhizobium_review_article), a genome-scale metabolic model of an organism or community that the file does not name: 21 reactions and 23 genes.
The model file names no subsystems; reactions are grouped by the subsystem or pathway that their identifiers have in BiGG, VMH, KEGG or MetaCyc, so a group may be only a fragment of its pathway.

1. Amidophosphoribosyltransferase, EC 2.4.2.14
   H2O + L-Glutamine + PRPP => PPi + L-Glutamate + 5-Phosphoribosylamine  (cytosol)
   Genes: smc00554
   Note: PROTEIN_ASSOCIATION:PurF;KEGG_RID:R01072;PROTEIN_CLASS:2.4.2.14;SUPPORT_LEVEL:Experimental;REFERENCES:This study

2. Phosphoribosylamine--glycine ligase, EC 6.3.4.13
   ATP + Glycine + 5-Phosphoribosylamine => ADP + Phosphate + H+ + GAR  (cytosol)
   Genes: smc00993
   Note: PROTEIN_ASSOCIATION:PurD;KEGG_RID:R04144;PROTEIN_CLASS:6.3.4.13;SUPPORT_LEVEL:Experimental;REFERENCES:This study

3. Phosphoribosylglycinamide formyltransferase, EC 2.1.2.2
   10-Formyltetrahydrofolate + GAR <=> H+ + Tetrahydrofolate + N-Formyl-GAR  (cytosol)
   Genes: smc00614 or (sma2141 and unknown gene)
   Note: PROTEIN_ASSOCIATION:(PurN or (PurU3 and Unknown));KEGG_RID:R04325;PROTEIN_CLASS:2.1.2.2;SUPPORT_LEVEL:Experimental but incomplete;REFERENCES:Barr et al 2008; This study;In this TnSeq data, it appeared that purN mutations were not lethal except in the absence of pSymA and pSymB.  In E. coli, FGAT can be produced by PurN or by PurU/PurT.  We therefore suggest that the PurU protein encoded on pSymA together with an unidentified PurT homolog can bypass PurN in S. meliloti.

4. Phosphoribosylaminoimidazolecarboxamide formyltransferase, EC 2.1.2.3
   10-Formyltetrahydrofolate + AICAR <=> Tetrahydrofolate + FAICAR  (cytosol)
   Genes: smc04088
   Note: PROTEIN_ASSOCIATION:PurH;KEGG_RID:R04560;PROTEIN_CLASS:2.1.2.3;SUPPORT_LEVEL:Experimental;REFERENCES:This study

5. IMP cyclohydrolase, EC 2.1.2.3, 3.5.4.10
   H2O + IMP <=> FAICAR  (cytosol)
   Genes: smc04088
   Note: PROTEIN_ASSOCIATION:PurH;KEGG_RID:R01127;PROTEIN_CLASS:3.5.4.10;SUPPORT_LEVEL:Experimental;REFERENCES:This study

6. Phosphoribosylformylglycineamide synthase, EC 6.3.5.3
   H2O + ATP + L-Glutamine + N-Formyl-GAR => ADP + Phosphate + L-Glutamate + H+ + 5'-Phosphoribosylformylglycinamidine  (cytosol)
   Genes: smc00494 and smc00488 and smc00493
   Note: PROTEIN_ASSOCIATION:(PurS and PurL and PurQ);KEGG_RID:R04463;PROTEIN_CLASS:6.3.5.3;SUPPORT_LEVEL:Experimental;REFERENCES:This study

7. 2-(Formamido)-N1-(5-phosphoribosyl)acetamidine cyclo-ligase, EC 6.3.3.1
   ATP + 5'-Phosphoribosylformylglycinamidine <=> ADP + Phosphate + H+ + AIR  (cytosol)
   Genes: smc00615
   Note: PROTEIN_ASSOCIATION:PurM;KEGG_RID:R04208;PROTEIN_CLASS:6.3.3.1;SUPPORT_LEVEL:Experimental;REFERENCES:This study

8. Phosphoribosylaminoimidazolesuccinocarboxamide synthase, EC 6.3.2.6
   ATP + L-Aspartate + 5'-Phosphoribosyl-4-carboxy-5-aminoimidazole => ADP + Phosphate + 2 H+ + SAICAR  (cytosol)
   Genes: smc00495
   Note: PROTEIN_ASSOCIATION:PurC;KEGG_RID:R04591;PROTEIN_CLASS:6.3.2.6;SUPPORT_LEVEL:Experimental;REFERENCES:This study

9. 1-(5'-Phosphoribosyl)-5-amino-4-(N-succinocarboxamide)-imidazole AMP-lyase, EC 4.3.2.2
   SAICAR <=> Fumarate + AICAR  (cytosol)
   Genes: smc00508
   Note: PROTEIN_ASSOCIATION:PurB;KEGG_RID:R04559;PROTEIN_CLASS:4.3.2.2;SUPPORT_LEVEL:Experimental;REFERENCES:This study

10. Adenylosuccinate lyase, EC 4.3.2.2
   Adenylosuccinate <=> AMP + Fumarate  (cytosol)
   Genes: smc00508
   Note: PROTEIN_ASSOCIATION:PurB;KEGG_RID:R01083;PROTEIN_CLASS:4.3.2.2;SUPPORT_LEVEL:Experimental;REFERENCES:This study

11. Nucleoside disphosphate kinase: GDP, EC 2.7.4.6
   ATP + GDP <=> ADP + GTP  (cytosol)
   Genes: smc00595
   Note: PROTEIN_ASSOCIATION:Ndk;KEGG_RID:R00330;PROTEIN_CLASS:2.7.4.6;SUPPORT_LEVEL:Experimental;REFERENCES:This study

12. Ribonucleotide reductase: GDP, EC 1.17.4.1
   GDP + trdrd => H2O + dGDP + trdox  (cytosol)
   Genes: smc01237
   Note: PROTEIN_ASSOCIATION:NrdJ;KEGG_RID:R02019;PROTEIN_CLASS:1.17.4.1;SUPPORT_LEVEL:Experimental;REFERENCES:Taga and Walker 2010; Cowie et al 2006; This study

13. Nucleoside disphosphate kinase: dGDP, EC 2.7.4.6
   ATP + dGDP <=> ADP + dGTP  (cytosol)
   Genes: smc00595
   Note: PROTEIN_ASSOCIATION:Ndk;KEGG_RID:R01857;PROTEIN_CLASS:2.7.4.6;SUPPORT_LEVEL:Experimental;REFERENCES:This study

14. Ribonucleotide reductase: ADP, EC 1.17.4.1
   ADP + trdrd => H2O + dADP + trdox  (cytosol)
   Genes: smc01237
   Note: PROTEIN_ASSOCIATION:NrdJ;KEGG_RID:R02017;PROTEIN_CLASS:1.17.4.1;SUPPORT_LEVEL:Experimental;REFERENCES:Taga and Walker 2010; Cowie et al 2006; This study

15. Nucleoside disphosphate kinase: dADP, EC 2.7.4.6
   ATP + dADP <=> ADP + dATP  (cytosol)
   Genes: smc00595
   Note: PROTEIN_ASSOCIATION:Ndk;KEGG_RID:R01137;PROTEIN_CLASS:2.7.4.6;SUPPORT_LEVEL:Experimental;REFERENCES:This study

16. Adenosine:orthophosphate ribosyltransferase, EC 2.4.2.1
   Phosphate + H+ + Adenosine <=> Adenine + Ribose 1-phosphate  (cytosol)
   Genes: smc00850 or smc04123
   Note: PROTEIN_ASSOCIATION:(Smc00850 or DeoD);KEGG_RID:R01561;PROTEIN_CLASS:2.4.2.1;SUPPORT_LEVEL:Predicted;REFERENCES:;This reaction was included to get rid of the adenosine buildup due to the rxn00141, but is unlikely to be essential in real cells presumably due to other fates of adenosine or the export of adenosine build up.

17. Adenine aminohydrolase, EC 3.5.4.2
   H2O + H+ + Adenine => NH3 + HYXN  (cytosol)
   Genes: sma1718 or smc01533 or smb21278 or sma1715
   Note: PROTEIN_ASSOCIATION:(AdeC4 or AdeC1 or AdeC2 or AdeC3);KEGG_RID:R01244;PROTEIN_CLASS:3.5.4.2;SUPPORT_LEVEL:Predicted;REFERENCES:;This reaction was included to get rid of the adenosine buildup due to the rxn00141, but is unlikely to be essential in real cells presumably due to other fates of adenosine or the export of adenosine build up.

18. IMP:pyrophosphate phosphoribosyltransferase, EC 2.4.2.8
   PRPP + HYXN => PPi + IMP  (cytosol)
   Genes: smc00719
   Note: PROTEIN_ASSOCIATION:Hpt;KEGG_RID:R01132;PROTEIN_CLASS:2.4.2.8;SUPPORT_LEVEL:Predicted;REFERENCES:;This reaction was included to get rid of the adenosine buildup due to the rxn00141, but is unlikely to be essential in real cells presumably due to other fates of adenosine or the export of adenosine build up.

19. IMP dehydrogenase, EC 1.1.1.205
   H2O + NAD + IMP <=> NADH + H+ + XMP  (cytosol)
   Genes: smc00815
   Note: PROTEIN_ASSOCIATION:GuaB;KEGG_RID:R01130;PROTEIN_CLASS:1.1.1.205;SUPPORT_LEVEL:Experimental;REFERENCES:Collavino et al 2005; This study

20. GMP synthase, EC 6.3.5.2
   H2O + ATP + L-Glutamine + XMP => PPi + AMP + L-Glutamate + H+ + GMP  (cytosol)
   Genes: smc00394
   Note: PROTEIN_ASSOCIATION:GuaA;KEGG_RID:R01231;PROTEIN_CLASS:6.3.5.2;SUPPORT_LEVEL:Experimental;REFERENCES:This study

21. Adenylosuccinate synthetase, EC 6.3.4.4
   GTP + L-Aspartate + IMP => Phosphate + GDP + 2 H+ + Adenylosuccinate  (cytosol)
   Genes: smc00643
   Note: PROTEIN_ASSOCIATION:PurA;KEGG_RID:R01135;PROTEIN_CLASS:6.3.4.4;SUPPORT_LEVEL:Experimental;REFERENCES:This study

Genes: smc00554, smc00993, smc00614, sma2141, smc00494, smc00488, smc00493, smc00615, smc00495, smc00508, smc04088, smc00815, smc00394, smc00595, smc01237, smc00643, smc00850, smc04123, sma1718, smc01533, smb21278, sma1715, smc00719

Subsystem: Purine metabolism